Anaplerotic Reactions in an organism or community that the file does not name
Subsystem of SRR9205582.asm1 (Gibbons-Lab/2021_microbiome_course_data), a genome-scale metabolic model of an organism or community that the file does not name. It holds 5 reactions and 5 genes.
The model file names no subsystems; reactions are grouped by the subsystem or pathway that their identifiers have in BiGG, VMH, KEGG or MetaCyc, so a group may be only a fragment of its pathway.

1. Malic enzyme (NAD), EC 1.1.1.38, 1.1.1.39
   L-Malate + NAD+ → CO2 + NADH + Pyruvate  (cytosol)
   Genes: k141_1780_44
   Rhea 12653, 12654; KEGG R00214; MetaNetX MNXR101446

2. Malic enzyme (NADP), EC 1.1.1.40
   L-Malate + NADP+ → CO2 + NADPH + Pyruvate  (cytosol)
   Genes: k141_1780_44
   Rhea 18253, 18254; KEGG R00216; MetaNetX MNXR101443

3. Inorganic diphosphatase, EC 3.6.1.1
   H2O + Diphosphate → H+ + 2 Phosphate  (cytosol)
   Genes: k141_1095_60 or k141_1558_198 or k141_814_19
   Rhea 24576, 24577; KEGG R00004; MetaNetX MNXR100808

4. Inorganic triphosphatase, EC 3.6.1.25
   H2O + Inorganic triphosphate → H+ + Phosphate + Diphosphate  (cytosol)
   Genes: k141_1095_60
   Rhea 14157, 14158; KEGG R00138; MetaNetX MNXR103069

5. Phosphoenolpyruvate carboxykinase, EC 4.1.1.49
   ATP + Oxaloacetate → ADP + CO2 + Phosphoenolpyruvate  (cytosol)
   Genes: k141_381_71
   Rhea 18617, 18618; KEGG R00341; MetaNetX MNXR103099

Genes: k141_1780_44, k141_1095_60, k141_1558_198, k141_814_19, k141_381_71